Alanine, aspartate and glutamate metabolism - Jeotgalibaca sp. MA1X17-3
KEGG pathway jem00250
Organism: Jeotgalibaca sp. MA1X17-3 (Prokaryotes > Bacteria > Bacilli > Jeotgalibaca)
Projected from a reference pathway through KEGG orthologs, so not all of it need apply to this organism.
Class: Metabolism > Amino acid metabolism

## Reactions
  Succinate semialdehyde => Succinate. Succinate semialdehyde + NAD+ + H2O <=> Succinate + NADH + H+ (R00713, EC 1.2.1.16). Catalysed by succinate-semialdehyde dehydrogenase / glutarate-semialdehyde dehydrogenase: LZ578_05780.
  Succinate semialdehyde => Succinate. Succinate semialdehyde + NADP+ + H2O <=> Succinate + NADPH + H+ (R00714, EC 1.2.1.16, 1.2.1.79). Catalysed by succinate-semialdehyde dehydrogenase / glutarate-semialdehyde dehydrogenase: LZ578_05780.
  L-Glutamate <=> Ammonia + 2-Oxoglutarate. L-Glutamate + NADP+ + H2O <=> 2-Oxoglutarate + Ammonia + NADPH + H+ (R00248, EC 1.4.1.4). Catalysed by glutamate dehydrogenase (NADP+): gdhA (LZ578_08165).
  L-Glutamate => L-Glutamine. ATP + L-Glutamate + Ammonia <=> ADP + Orthophosphate + L-Glutamine (R00253, EC 6.3.1.2). Catalysed by glutamine synthetase: glnA (LZ578_00865).
  L-Glutamine => Ammonia + L-Glutamate. L-Glutamine + H2O <=> L-Glutamate + Ammonia (R00256, EC 6.3.5.5). Catalysed by carbamoyl-phosphate synthase large subunit: LZ578_09855.
  L-Glutamine => Carbamoyl phosphate. 2 ATP + L-Glutamine + HCO3- + H2O <=> 2 ADP + Orthophosphate + L-Glutamate + Carbamoyl phosphate (R00575, EC 6.3.5.5). Catalysed by carbamoyl-phosphate synthase large subunit: LZ578_09855.
  L-Glutamine => D-Glucosamine 6-phosphate. L-Glutamine + D-Fructose 6-phosphate <=> L-Glutamate + D-Glucosamine 6-phosphate (R00768, EC 2.6.1.16). Catalysed by glutamine---fructose-6-phosphate transaminase (isomerizing): glmS (LZ578_00380).
  Pyruvate => L-Alanine. L-Alanine + NAD+ + H2O <=> Pyruvate + Ammonia + NADH + H+ (R00396, EC 1.4.1.1). Catalysed by alanine dehydrogenase: ald (LZ578_10040).
  L-Asparagine => L-Aspartate. L-Asparagine + H2O <=> L-Aspartate + Ammonia (R00485, EC 3.5.1.1). Catalysed by L-asparaginase: LZ578_02975.
  L-Aspartate <=> D-Aspartate (R00491, EC 5.1.1.13). Catalysed by aspartate racemase: LZ578_09920.
  L-Asparagine => 2-Oxosuccinamate. L-Asparagine + 2-Oxo acid <=> 2-Oxosuccinamate + L-Amino acid (R01346, EC 2.6.1.14). Catalysed by asparagine---oxo-acid transaminase: LZ578_07275.
  N6-(1,2-Dicarboxyethyl)-AMP => Fumarate. N6-(1,2-Dicarboxyethyl)-AMP <=> Fumarate + AMP (R01083, EC 4.3.2.2). Catalysed by adenylosuccinate lyase: LZ578_05950.
  L-Aspartate => N-Carbamoyl-L-aspartate. Carbamoyl phosphate + L-Aspartate <=> Orthophosphate + N-Carbamoyl-L-aspartate (R01397, EC 2.1.3.2). Catalysed by aspartate carbamoyltransferase catalytic subunit: LZ578_00575.
